SRR9221912.asm1 (Gibbons-Lab/2021_microbiome_course_data): Nucleotides
Organism: an organism or community that the file does not name
6 reactions and 2 genes.
The model file names no subsystems; reactions are grouped by the subsystem or pathway that their identifiers have in BiGG, VMH, KEGG or MetaCyc, so a group may be only a fragment of its pathway.

1. Adenylate kinase (d form)
   DAMP + DATP <-> 2 DADP  (cytosol)
   Genes: k141_47_23

2. ADPglucose diphosphatase, EC 3.6.1.13, 3.6.1.21, 3.6.1.9
   ADPglucose + H2O -> AMP + D-Glucose 1-phosphate + 2 H+  (cytosol)

3. Adenylate kinase
   CMP + CTP <-> 2 CDP  (cytosol)
   Genes: k141_47_23

4. Adenylate kinase
   CTP + DCMP <-> CDP + DCDP  (cytosol)
   Genes: k141_47_23

5. Nucleoside-diphosphate kinase (ATP dIDP), EC 2.7.4.6
   ATP + DIDP; 2'-deoxyinosine-5'-diphosphate(3-) <-> ADP + DITP(4-)  (cytosol)
   Genes: k141_47_553

6. Sulfate adenylyltransferase, EC 2.7.7.4
   ATP + H+ + Sulfate -> Adenosine 5'-phosphosulfate + Diphosphate  (cytosol)

Genes: k141_47_23, k141_47_553